Biotin metabolism in an organism or community that the file does not name
Subsystem of Pseudomonas_A_stutzeri_MAG_01_testmultiplegenomes (TheMEMOLab/SalmonMicrobialGenomeAtlas_SMGA), a genome-scale metabolic model of an organism or community that the file does not name. It holds 4 reactions and 5 genes.
The model file names no subsystems; reactions are grouped by the subsystem or pathway that their identifiers have in BiGG, VMH, KEGG or MetaCyc, so a group may be only a fragment of its pathway.

reaction | equation | compartment | EC | gene rule | PMID
R_rxn02297: 6 Carboxyhexanoyl CoA L alanine C carboxyhexanoyltransferase decarboxylating | H+ + L-Alanine + Pimeloyl-CoA → CO2 + CoA + 8-Amino-7-oxononanoate | cytosol | 2.3.1.47 | Pseudomonas_A_stutzeri_MAG_01__testmultiplegenomes.RAST.CDS.2472 | -
R_rxn02312: S Adenosyl L methionine 8 amino 7 oxononanoate aminotransferase | S-Adenosyl-L-methionine + 8-Amino-7-oxononanoate ⇌ S-Adenosyl-4-methylthio-2-oxobutanoate + 7,8-Diaminononanoate | cytosol | 2.6.1.62 | Pseudomonas_A_stutzeri_MAG_01__testmultiplegenomes.RAST.CDS.230 or Pseudomonas_A_stutzeri_MAG_01__testmultiplegenomes.RAST.CDS.591 | -
R_rxn02277: 7 8 Diaminononanoate carbon dioxide cyclo ligase | ATP + CO2 + 7,8-Diaminononanoate → 3 H+ + ADP + Phosphate + Dethiobiotin | cytosol | 6.3.3.3 | Pseudomonas_A_stutzeri_MAG_01__testmultiplegenomes.RAST.CDS.2469 | -
R_rxn16573: pimelyl acyl carrier protein methyl ester hydrolase | H2O + O-[S-(6-methoxycarbonylhexanoyl)pantetheine-4'-phosphoryl]-L-serine(1-) residue ⇌ Methanol + 7-Hydroxy-7-oxoheptanoyl-[acyl-carrier protein] | cytosol | 3.1.1.85 | Pseudomonas_A_stutzeri_MAG_01__testmultiplegenomes.RAST.CDS.2471 | -